Degradation of flavonoids - Salmonella enterica subsp. enterica serovar Schwarzengrund
KEGG pathway sew00946
Organism: Salmonella enterica subsp. enterica serovar Schwarzengrund (Prokaryotes > Bacteria > Enterobacteria > Salmonella)
Projected from a reference pathway through KEGG orthologs, so not all of it need apply to this organism.
Class: Metabolism > Biosynthesis of other secondary metabolites

## Reactions
  Daidzin => Daidzein. Daidzin + H2O <=> Daidzein + beta-D-Glucose (R13051, EC 3.2.1.21). Catalysed by beta-glucosidase: SeSA_A2404.
  Genistin => Genistein. Genistin + H2O <=> Genistein + beta-D-Glucose (R13052, EC 3.2.1.21). Catalysed by beta-glucosidase: SeSA_A2404.
  Isoquercitrin => Quercetin. Isoquercitrin + H2O <=> Quercetin + beta-D-Glucose (R13065, EC 3.2.1.21). Catalysed by beta-glucosidase: SeSA_A2404.
  Naringenin 7-O-beta-D-glucoside => Naringenin. Naringenin 7-O-beta-D-glucoside + H2O <=> Naringenin + beta-D-Glucose (R13081, EC 3.2.1.21). Catalysed by beta-glucosidase: SeSA_A2404.
